# De Novo Triacylglycerol Biosynthesis TG(20:0/22:1(13Z)/20:3(8Z,11Z,14Z)) (SMP0033893, PW034795)

Organism: Homo sapiens
Category: Metabolite Pathway / Metabolic

## Description
A triglyceride (TG, triacylglycerol, TAG, or triacylglyceride) is an ester derived from glycerol and three fatty acids. Triglycerides are the main constituents of body fat in humans and other animals, as well as vegetable fat. They are also present in the blood to enable the bidirectional transference of adipose fat and blood glucose from the liver, and are a major component of human skin oils. (Wikipedia) De novo biosynthesis of triglycerides is also known as the phosphatidic acid pathway, and it is mainly associated with the liver and adipose tissue. All membrane-localized enzymes are coloured dark green in the image. First, dihydroxyacetone phosphate (or glycerone phosphate) from glycolysis is used by the cytosolic enzyme glycerol-3-phosphate dehydrogenase [NAD(+)] to synthesize sn-glycerol 3-phosphate. Second, the mitochondrial outer membrane enzyme glycerol-3-phosphate acyltransferase esterifies an acyl-group to the sn-1 position of sn-glycerol 3-phosphate to form 1-acyl-sn-glycerol 3-phosphate (lysophosphatidic acid or LPA). The next three steps are localized to the endoplasmic reticulum membrane. The enzyme 1-acyl-sn-glycerol-3-phosphate acyltransferase converts LPA into phosphatidic acid (1,2-diacyl-sn-glycerol 3-phosphate) by esterifying an acyl-group to the sn-2 position of the glycerol backbone. Next, magnesium-dependent phosphatidate phosphatase catalyzes the conversion of phosphatidic acid into diacylglycerol. Last, the enzyme diacylglycerol O-acyltransferase synthesizes triacylglycerol from diacylglycerol and a fatty acyl-CoA.

## Steps
1. NADH + Dihydroxyacetone phosphate + Hydrogen Ion => NAD + Glycerol 3-phosphate; catalyst: Glycerol-3-phosphate dehydrogenase [NAD(+)], cytoplasmic (GPD1)
2. Eicosanoyl-CoA + Glycerol 3-phosphate => Coenzyme A + LPA(20:0/0:0); catalyst: Glycerol-3-phosphate acyltransferase 1, mitochondrial (GPAM)
3. LPA(20:0/0:0) + Erucoyl-CoA => Coenzyme A + PA(20:0/22:1(13Z)); catalyst: 1-acyl-sn-glycerol-3-phosphate acyltransferase alpha (AGPAT1)
4. Water + PA(20:0/22:1(13Z)) => DG(20:0/22:1(13Z)/0:0) + Phosphate; catalyst: Phosphatidate phosphatase LPIN1 (LPIN1)
5. Dihomo-gamma-Linolenoyl-CoA + DG(20:0/22:1(13Z)/0:0) => Coenzyme A + TG(20:0/22:1(13Z)/20:3(8Z,11Z,14Z)); catalyst: Diacylglycerol O-acyltransferase 1 (DGAT1)

## Linked pathways
Glycolysis via Dihydroxyacetone phosphate

## Proteins
Glycerol-3-phosphate acyltransferase 1, mitochondrial (GPAM, Q9HCL2); Glycerol-3-phosphate dehydrogenase [NAD(+)], cytoplasmic (GPD1, P21695); 1-acyl-sn-glycerol-3-phosphate acyltransferase alpha (AGPAT1, Q99943); Diacylglycerol O-acyltransferase 1 (DGAT1, O75907); Phosphatidate phosphatase LPIN1 (LPIN1, Q14693)

## Metabolites
Coenzyme A; DG(20:0/22:1(13Z)/0:0); Dihomo-gamma-Linolenoyl-CoA; Dihydroxyacetone phosphate; Eicosanoyl-CoA; Erucoyl-CoA; Glycerol 3-phosphate; Hydrogen Ion; LPA(20:0/0:0); NAD; NADH; PA(20:0/22:1(13Z)); Phosphate; TG(20:0/22:1(13Z)/20:3(8Z,11Z,14Z)); Water

## References
PMID 18238778, PMID 21873652, PMID 16214399, PMID 8944226, PMID 24549054, PMID 7772607, PMID 14702039, PMID 17974005